Cardiolipin Biosynthesis CL(18:4(6Z,9Z,12Z,15Z)/18:2(9Z,12Z)/14:0/22:5(4Z,7Z,10Z,13Z,16Z)) (SMP0219837)

Organism: Homo sapiens
Category: Metabolite Pathway / Metabolic

Description
Cardiolipin (CL) is an important component of the inner mitochondrial membrane where it constitutes about 20% of the total lipid composition. It is essential for the optimal function of numerous enzymes that are involved in mitochondrial energy metabolism (Wikipedia). Cardiolipin biosynthesis occurs mainly in the mitochondria, but there also exists an alternative synthesis route for CDP-diacylglycerol that takes place in the endoplasmic reticulum. This second route may supplement this pathway. All membrane-localized enzymes are coloured dark green in the image. First, dihydroxyacetone phosphate (or glycerone phosphate) from glycolysis is used by the cytosolic enzyme glycerol-3-phosphate dehydrogenase [NAD(+)] to synthesize sn-glycerol 3-phosphate. Second, the mitochondrial outer membrane enzyme glycerol-3-phosphate acyltransferase esterifies an acyl-group to the sn-1 position of sn-glycerol 3-phosphate to form 1-acyl-sn-glycerol 3-phosphate (lysophosphatidic acid or LPA). Third, the enzyme 1-acyl-sn-glycerol-3-phosphate acyltransferase converts LPA into phosphatidic acid (PA or 1,2-diacyl-sn-glycerol 3-phosphate) by esterifying an acyl-group to the sn-2 position of the glycerol backbone. PA is then transferred to the inner mitochondrial membrane to continue cardiolipin synthesis. Fourth, magnesium-dependent phosphatidate cytidylyltransferase catalyzes the conversion of PA into CDP-diacylglycerol. Fifth, CDP-diacylglycerol--glycerol-3-phosphate 3-phosphatidyltransferase synthesizes phosphatidylglycerophosphate (PGP). Sixth, phosphatidylglycerophosphatase and protein-tyrosine phosphatase dephosphorylates PGP to form phosphatidylglycerol (PG). Last, cardiolipin synthase catalyzes the synthesis of cardiolipin by transferring a phosphatidyl group from a second CDP-diacylglycerol to PG. It requires a divalent metal cation cofactor.

Reactions among these elements
1. Dihydroxyacetone phosphate + NADH => Glycerol 3-phosphate + NAD; catalyst: Glycerol-3-phosphate dehydrogenase [NAD(+)], cytoplasmic (GPD1)
2. Stearidonoyl-CoA + Glycerol 3-phosphate => Coenzyme A + LysoPA(18:4(6Z,9Z,12Z,15Z)/0:0); catalyst: Glycerol-3-phosphate acyltransferase (GPAM)

Proteins
Glycerol-3-phosphate dehydrogenase [NAD(+)], cytoplasmic (GPD1, P21695); 1-Acyl-sn-glycerol-3-phosphate acyltransferase epsilon (AGPAT5, Q9NUQ2); Phosphatidate cytidylyltransferase 2 (CDS2, O95674); CDP-diacylglycerol--glycerol-3-phosphate 3-phosphatidyltransferase, mitochondrial (PGS1, Q32NB8); Phosphatidylglycerophosphatase and protein-tyrosine phosphatase 1 (PTPMT1, Q8WUK0); Cardiolipin synthase (CRLS1, Q9UJA2)

Metabolites
Cytidine monophosphate; Cytidine triphosphate; Dihydroxyacetone phosphate; Glycerol 3-phosphate; Linoleoyl-CoA; LysoPA(18:4(6Z,9Z,12Z,15Z)/0:0); NAD; NADH; PA(18:4(6Z,9Z,12Z,15Z)/18:2(9Z,12Z)); PG(16:0/16:0); Stearidonoyl-CoA

References
PMID 16678169, PMID 21173190, PMID 22409430, PMID 18238778, PMID 16460752, PMID 24549054, PMID 7772607, PMID 14702039, PMID 17974005